A KEGG organism pathway
Organism: Corynebacterium pseudotuberculosis I19 (Prokaryotes > Bacteria > Actinomycetota > Corynebacterium)
Derived from the reference map by orthology, which does not show that the pathway is active here.

Reaction sequence 1
1) beta-D-Glucose 6-phosphate => D-Glucono-1,5-lactone 6-phosphate. beta-D-Glucose 6-phosphate + NADP+ <=> D-Glucono-1,5-lactone 6-phosphate + NADPH + H+ (R02736, EC 1.1.1.363, 1.1.1.49). Catalysed by glucose-6-phosphate 1-dehydrogenase: CPI19_05965. Alternatively: beta-D-Glucose 6-phosphate + NAD+ <=> D-Glucono-1,5-lactone 6-phosphate + NADH + H+ (R10907, EC 1.1.1.363). Catalysed by glucose-6-phosphate 1-dehydrogenase: CPI19_05965.
2) D-Glucono-1,5-lactone 6-phosphate => 6-Phospho-D-gluconate. D-Glucono-1,5-lactone 6-phosphate + H2O <=> 6-Phospho-D-gluconate (R02035, EC 3.1.1.31). Catalysed by 6-phosphogluconolactonase: pgl (CPI19_05955).
3) 6-Phospho-D-gluconate => D-Ribulose 5-phosphate. 6-Phospho-D-gluconate + NADP+ <=> D-Ribulose 5-phosphate + CO2 + NADPH + H+ (R01528, EC 1.1.1.44). Catalysed by 6-phosphogluconate dehydrogenase: gndA (CPI19_06445). Alternatively: 6-Phospho-D-gluconate + NAD+ <=> D-Ribulose 5-phosphate + CO2 + NADH + H+ (R10221, EC 1.1.1.343). Catalysed by 6-phosphogluconate dehydrogenase: gndA.
4) D-Ribulose 5-phosphate <=> D-Xylulose 5-phosphate (R01529, EC 5.1.3.1). Catalysed by ribulose-phosphate 3-epimerase: rpe (CPI19_05880).
5) From the product of step 3: D-Ribulose 5-phosphate <=> D-Ribose 5-phosphate. D-Ribose 5-phosphate <=> D-Ribulose 5-phosphate (R01056, EC 5.3.1.6). Catalysed by ribose 5-phosphate isomerase B: CPI19_03430.
6) D-Ribose 5-phosphate + D-Xylulose 5-phosphate <=> Sedoheptulose 7-phosphate + D-Glyceraldehyde 3-phosphate. Sedoheptulose 7-phosphate + D-Glyceraldehyde 3-phosphate <=> D-Ribose 5-phosphate + D-Xylulose 5-phosphate (R01641, EC 2.2.1.1). Catalysed by transketolase: CPI19_05975.
7) Sedoheptulose 7-phosphate + D-Glyceraldehyde 3-phosphate <=> D-Erythrose 4-phosphate + D-Fructose 6-phosphate (R08575, EC 2.2.1.2). Catalysed by transaldolase: tal (CPI19_05970).
8) D-Erythrose 4-phosphate + D-Xylulose 5-phosphate <=> D-Fructose 6-phosphate + D-Glyceraldehyde 3-phosphate. D-Fructose 6-phosphate + D-Glyceraldehyde 3-phosphate <=> D-Erythrose 4-phosphate + D-Xylulose 5-phosphate (R01067, EC 2.2.1.1). Catalysed by transketolase: CPI19_05975.
9) D-Fructose 6-phosphate <=> alpha-D-Glucose 6-phosphate. alpha-D-Glucose 6-phosphate <=> D-Fructose 6-phosphate (R13199, EC 5.3.1.9). Catalysed by glucose-6-phosphate isomerase: CPI19_08305.
10) alpha-D-Glucose 6-phosphate <=> beta-D-Glucose 6-phosphate (R02739, EC 5.3.1.9). Catalysed by glucose-6-phosphate isomerase: CPI19_08305.

Reaction sequence 2 (genes listed for only part of it)
1) D-Ribulose 5-phosphate + Formaldehyde <=> D-arabino-Hex-3-ulose 6-phosphate. Reaction R05338. No gene is listed for this step.
2) D-arabino-Hex-3-ulose 6-phosphate <=> D-Fructose 6-phosphate. Reaction R05339. No gene is listed for this step.
3) D-Fructose 6-phosphate => D-Fructose 1,6-bisphosphate. ATP + D-Fructose 6-phosphate <=> ADP + D-Fructose 1,6-bisphosphate (R00756, EC 2.7.1.11). Catalysed by ATP-dependent phosphofructokinase / diphosphate-dependent phosphofructokinase: CPI19_07100.
4) D-Fructose 1,6-bisphosphate <=> D-Glyceraldehyde 3-phosphate. D-Fructose 1,6-bisphosphate <=> Glycerone phosphate + D-Glyceraldehyde 3-phosphate (R01068, EC 4.1.2.13). Catalysed by fructose-bisphosphate aldolase, class II: fbaA (CPI19_09420).

Further reactions
- D-Ribose 5-phosphate <=> 5-Phospho-alpha-D-ribose 1-diphosphate. ATP + D-Ribose 5-phosphate <=> AMP + 5-Phospho-alpha-D-ribose 1-diphosphate (R01049, EC 2.7.6.1). Catalysed by ribose-phosphate pyrophosphokinase: CPI19_07980.
- D-Fructose 6-phosphate <=> D-Fructose 1,6-bisphosphate. Diphosphate + D-Fructose 6-phosphate <=> Orthophosphate + D-Fructose 1,6-bisphosphate (R00764, EC 2.7.1.90). Catalysed by ATP-dependent phosphofructokinase / diphosphate-dependent phosphofructokinase: CPI19_07100.
- D-Fructose 1,6-bisphosphate => D-Fructose 6-phosphate. D-Fructose 1,6-bisphosphate + H2O <=> D-Fructose 6-phosphate + Orthophosphate (R00762, EC 3.1.3.11). Catalysed by fructose-1,6-bisphosphatase II: glpX (CPI19_07810).
- alpha-D-Glucose 6-phosphate <=> beta-D-Fructose 6-phosphate (R02740, EC 5.3.1.9). Catalysed by glucose-6-phosphate isomerase: CPI19_08305.
- D-Gluconic acid => 6-Phospho-D-gluconate. ATP + D-Gluconic acid <=> ADP + 6-Phospho-D-gluconate (R01737, EC 2.7.1.12). Catalysed by gluconokinase: CPI19_00725.
- D-Ribose <=> D-Ribose 5-phosphate. ATP + D-Ribose <=> ADP + D-Ribose 5-phosphate (R01051, EC 2.7.1.15). Catalysed by ribokinase: CPI19_02450.
- alpha-D-Ribose 1-phosphate <=> D-Ribose 5-phosphate (R01057, EC 5.4.2.2). Catalysed by phosphoglucomutase: CPI19_03000.
- 2-Deoxy-D-ribose 5-phosphate <=> D-Glyceraldehyde 3-phosphate. 2-Deoxy-D-ribose 5-phosphate <=> D-Glyceraldehyde 3-phosphate + Acetaldehyde (R01066, EC 4.1.2.4). Catalysed by deoxyribose-phosphate aldolase: CPI19_00845, CPI19_01275.
- Deoxyribose <=> 2-Deoxy-D-ribose 5-phosphate. 2-Deoxy-D-ribose 5-phosphate + ADP <=> Deoxyribose + ATP (R02750, EC 2.7.1.15). Catalysed by ribokinase: CPI19_02450.

This pathway is Pentose phosphate pathway - Corynebacterium pseudotuberculosis I19.
KEGG pathway cpx00030
Class: Metabolism > Carbohydrate metabolism

Modules complete in this genome
- Pentose phosphate pathway (Pentose phosphate cycle) (M00004)
- PRPP biosynthesis, ribose-5P => PRPP (M00005)
- Pentose phosphate pathway, oxidative phase, glucose-6P => ribulose-5P (M00006)
- Pentose phosphate pathway, non-oxidative phase, fructose-6P => ribose-5P (M00007)
